A KEGG organism pathway
Organism: Rickettsia canadensis McKiel (Prokaryotes > Bacteria > Alphaproteobacteria > Rickettsia)
Genes are placed on KEGG's reference pathway by orthology. The organism may not use every step.

[Reactions]
  Glycine => L-Serine. 5,10-Methylenetetrahydrofolate + Glycine + H2O <=> Tetrahydrofolate + L-Serine (R00945, EC 2.1.2.1). Catalysed by glycine hydroxymethyltransferase: A1E_04775.
  Oxaloacetate => (S)-Malate. (S)-Malate + NAD+ <=> Oxaloacetate + NADH + H+ (R00342, EC 1.1.1.37). Catalysed by malate dehydrogenase: A1E_03540.
  (2R)-3-Sulfolactate => 3-Sulfopyruvate. (2R)-3-Sulfolactate + NAD+ <=> 3-Sulfopyruvate + NADH + H+ (R07136, EC 1.1.1.37). Catalysed by malate dehydrogenase: A1E_03540.
  L-Serine => 5,10-Methylenetetrahydromethanopterin. L-Serine + 5,6,7,8-Tetrahydromethanopterin <=> 5,10-Methylenetetrahydromethanopterin + Glycine + H2O (R09099, EC 2.1.2.1). Catalysed by glycine hydroxymethyltransferase: A1E_04775.

[Compounds on the reference map, across all species]
CO2; Pyruvate; Acetyl-CoA; Acetate; Oxaloacetate; Glycine; Glyoxylate; Formate; L-Serine; Formaldehyde; Phosphoenolpyruvate; L-Tyrosine; D-Fructose 6-phosphate; Tetrahydrofolate; Glycerone phosphate; D-Glyceraldehyde 3-phosphate; Methanol; 5,10-Methylenetetrahydrofolate; (S)-Malate; Hydroxypyruvate; Glycerone; 3-Phospho-D-glycerate; D-Ribulose 5-phosphate; Methylamine; Acetyl phosphate; D-Xylulose 5-phosphate; CO; D-Glycerate; 2-Oxoadipate; D-Fructose 1,6-bisphosphate; Tyramine; Dimethylamine; Trimethylamine; Sulfoacetaldehyde; 2-Phospho-D-glycerate; Methanofuran; Coenzyme F420; Formylmethanofuran; O-Phospho-L-serine; S-Formylglutathione; N-Methyl-L-glutamate; Reduced coenzyme F420; Trimethylamine N-oxide; 5,6,7,8-Tetrahydromethanopterin; 5-Formyl-5,6,7,8-tetrahydromethanopterin; Methane; 3-Phosphonooxypyruvate; Coenzyme M; 2-(Methylthio)ethanesulfonate; 5,10-Methenyltetrahydromethanopterin; L-Malyl-CoA; 5,10-Methylenetetrahydromethanopterin; 5-Methyl-5,6,7,8-tetrahydromethanopterin; Coenzyme B; 5-Amino-6-(1-D-ribitylamino)uracil; Coenzyme M 7-mercaptoheptanoylthreonine-phosphate heterodisulfide; 3-Sulfopyruvate; D-arabino-Hex-3-ulose 6-phosphate; (2R)-O-Phospho-3-sulfolactate; (2R)-3-Sulfolactate; S-(Hydroxymethyl)glutathione; (R)-(Homo)2-citrate; 2-Oxopimelate; 2-Oxosuberate; 7-Oxoheptanoic acid; 7-Mercaptoheptanoic acid; 7-Mercaptoheptanoylthreonine; (-)-threo-Iso(homo)2-citrate; (R)-(Homo)3-citrate; (-)-threo-Iso(homo)3-citrate; 5-Methyl-H4SPT; Tetrahydrosarcinapterin; Coenzyme F420-3; Coenzyme F420-1; Coenzyme F420-0; 7,8-Didemethyl-8-hydroxy-5-deazariboflavin; (2S)-Lactyl-2-diphospho-5'-guanosine; (2S)-2-Phospholactate; cis-(Homo)2-aconitate; cis-(Homo)3-aconitate; gamma-Glutamyltyramine; (5-Formylfuran-3-yl)methyl phosphate; [5-(Aminomethyl)furan-3-yl]methyl phosphate; [5-(Aminomethyl)furan-3-yl]methyl diphosphate; (4-{4-[2-(gamma-L-Glutamylamino)ethyl]phenoxymethyl}furan-2-yl)methanamine; 5-Amino-5-(4-hydroxybenzyl)-6-(D-ribitylimino)-5,6-dihydrouracil; Dehydro coenzyme F420-0; Enolpyruvoyl-2-diphospho-5'-guanosine

The pathway described above: Methane metabolism - Rickettsia canadensis McKiel
KEGG pathway rcm00680
Class: Metabolism > Energy metabolism

Methane is metabolized principally by methanotrophs and methanogens in the global carbon cycle. Methanotrophs consume methane as the only source of carbon, while methanogens produce methane as a metabolic byproduct. Methylotrophs, which are microorganisms that can obtain energy for growth by oxidizing one-carbon compounds, such as methanol and methane, are situated between methanotrophs and methanogens. Methanogens can obtain energy for growth by converting a limited number of substrates to methane under anaerobic conditions. Three types of methanogenic pathways are known: CO2 to methane, methanol to methane, and acetate to methane. Methanogens use 2-mercaptoethanesulfonate (CoM; coenzyme M) as the terminal methyl carrier in methanogenesis and have four enzymes for CoM biosynthesis. Coenzyme B-Coenzyme M heterodisulfide reductase (Hdr), requiring for the final reaction steps of methanogenic pathway, is divided into two types: cytoplasmic HdrABC in most methanogens and membrane-bound HdrED in Methanosarcina species. In methanotrophs and methyltrophs methane is oxidized to form formaldehyde, which is at the diverging point for further oxidation to CO2 for energy source and assimilation for biosynthesis. There are three pathways that convert formaldehyde to C2 or C3 compounds: serine pathway, ribulose monophosphate pathway, and xylulose monophosphate pathway. The first two pathways are found in prokaryotes and the third is found in yeast. As a special case of methylotrophs, various amines can be used as carbon sources in trimethylamine metabolism.

[Related pathways]
  Glycolysis / Gluconeogenesis; Glycine, serine and threonine metabolism; Lysine biosynthesis; Glyoxylate and dicarboxylate metabolism; Other carbon fixation pathways; Folate biosynthesis; Nitrogen metabolism
